ArabidopsisCoreModel (emilpaulitz/PCM): Cell Envelope Biosynthesis
Organism: Arabidopsis thaliana
68 reactions and 31 genes.
The model file names no subsystems; reactions are grouped by the subsystem or pathway that their identifiers have in BiGG, VMH, KEGG or MetaCyc, so a group may be only a fragment of its pathway.

1. 3-oxoacyl-[acyl-carrier-protein] reductase (n-C4:0), EC 1.1.1.100
   H+ + NADPH + Acetoacetyl-[acp] <=> (3R)-3-Hydroxybutanoyl-[acyl-carrier protein] + NADP+  (chloroplast)
   Genes: slr0886 or sll0330 or sll5079

2. 3-hydroxyacyl-[acyl-carrier-protein] dehydratase (n-C4:0), EC 4.2.1.58
   (3R)-3-Hydroxybutanoyl-[acyl-carrier protein] => H2O + But-2-enoyl-[acyl-carrier protein]  (chloroplast)
   Genes: sll1605

3. enoyl-[acyl-carrier-protein] reductase (NADPH) (n-C4 0), EC 1.3.1.10
   H+ + But-2-enoyl-[acyl-carrier protein] + NADPH <=> NADP+ + Butyryl-[acp]  (chloroplast)
   Genes: slr1051

4. 3-oxoacyl-[acyl-carrier-protein] synthase (n-C6 0), EC 2.3.1.41
   H+ + Malonyl-acyl-carrier-protein + Butyryl-[acp] => CO2 + Acyl-carrier protein + 3-Oxohexanoyl-[acp]  (chloroplast)
   Genes: sll1069 or slr1332

5. 3-oxoacyl-[acyl-carrier-protein] reductase (n-C6 0), EC 1.1.1.100
   H+ + NADPH + 3-Oxohexanoyl-[acp] <=> (R)-3-Hydroxyhexanoyl-[acp] + NADP+  (chloroplast)
   Genes: slr0886 or sll0330 or sll5079

6. 3-hydroxyacyl-[acyl-carrier-protein] dehydratase (n-C6 0), EC 4.2.1.58
   (R)-3-Hydroxyhexanoyl-[acp] => H2O + trans-Hex-2-enoyl-[acp]  (chloroplast)
   Genes: sll1605

7. enoyl-[acyl-carrier-protein] reductase (NADPH) (n-C6 0), EC 1.3.1.10
   H+ + trans-Hex-2-enoyl-[acp] + NADPH <=> NADP+ + Hexanoyl-[acp]  (chloroplast)
   Genes: slr1051

8. 3-oxoacyl-[acyl-carrier-protein] synthase (n-C8 0), EC 2.3.1.41
   H+ + Malonyl-acyl-carrier-protein + Hexanoyl-[acp] => CO2 + Acyl-carrier protein + 3-Oxooctanoyl-[acp]  (chloroplast)
   Genes: sll1069 or slr1332

9. 3-oxoacyl-[acyl-carrier-protein] reductase (n-C8 0), EC 1.1.1.100
   H+ + NADPH + 3-Oxooctanoyl-[acp] <=> (3R)-3-Hydroxyoctanoyl-[acyl-carrier protein] + NADP+  (chloroplast)
   Genes: slr0886 or sll0330 or sll5079

10. 3-hydroxyacyl-[acyl-carrier-protein] dehydratase (n-C8 0), EC 4.2.1.58
   (3R)-3-Hydroxyoctanoyl-[acyl-carrier protein] => H2O + trans-Oct-2-enoyl-[acp]  (chloroplast)
   Genes: sll1605

11. enoyl-[acyl-carrier-protein] reductase (NADPH) (n-C8 0), EC 1.3.1.10
   H+ + trans-Oct-2-enoyl-[acp] + NADPH <=> NADP+ + Octanoyl-[acp]  (chloroplast)
   Genes: slr1051

12. 3-oxoacyl-[acyl-carrier-protein] synthase (n-C10 0), EC 2.3.1.41
   H+ + Malonyl-acyl-carrier-protein + Octanoyl-[acp] => CO2 + Acyl-carrier protein + 3-Oxodecanoyl-[acp]  (chloroplast)
   Genes: sll1069 or slr1332

13. 3-oxoacyl-[acyl-carrier-protein] reductase (n-C10 0), EC 1.1.1.100
   H+ + 3-Oxodecanoyl-[acp] + NADPH <=> (3R)-3-Hydroxydecanoyl-[acyl-carrier protein] + NADP+  (chloroplast)
   Genes: slr0886 or sll0330 or sll5079

14. 3-hydroxyacyl-[acyl-carrier-protein] dehydratase (n-C10 0), EC 4.2.1.60
   (3R)-3-Hydroxydecanoyl-[acyl-carrier protein] => H2O + trans-Dec-2-enoyl-[acp]  (chloroplast)
   Genes: sll1605

15. enoyl-[acyl-carrier-protein] reductase (NADPH) (n-C10 0), EC 1.3.1.10
   H+ + trans-Dec-2-enoyl-[acp] + NADPH <=> NADP+ + Decanoyl-[acp]  (chloroplast)
   Genes: slr1051

16. 3-oxoacyl-[acyl-carrier-protein] synthase (n-C12 0), EC 2.3.1.41
   H+ + Malonyl-acyl-carrier-protein + Decanoyl-[acp] => CO2 + Acyl-carrier protein + 3-Oxododecanoyl-[acp]  (chloroplast)
   Genes: sll1069 or slr1332

17. 3-oxoacyl-[acyl-carrier-protein] reductase (n-C12 0), EC 1.1.1.100
   H+ + NADPH + 3-Oxododecanoyl-[acp] <=> (R)-3-Hydroxydodecanoyl-[acp] + NADP+  (chloroplast)
   Genes: slr0886 or sll0330 or sll5079

18. 3-hydroxyacyl-[acyl-carrier-protein] dehydratase (n-C12 0), EC 4.2.1.61
   (R)-3-Hydroxydodecanoyl-[acp] => H2O + trans-Dodec-2-enoyl-[acp]  (chloroplast)
   Genes: sll1605

19. enoyl-[acyl-carrier-protein] reductase (NADPH) (n-C12 0), EC 1.3.1.10
   H+ + trans-Dodec-2-enoyl-[acp] + NADPH <=> NADP+ + Dodecanoyl-[acyl-carrier protein]  (chloroplast)
   Genes: slr1051

20. 3-oxoacyl-[acyl-carrier-protein] synthase (n-C14 0), EC 2.3.1.41
   H+ + Malonyl-acyl-carrier-protein + Dodecanoyl-[acyl-carrier protein] => CO2 + Acyl-carrier protein + 3-Oxotetradecanoyl-[acp]  (chloroplast)
   Genes: sll1069 or slr1332

21. 3-oxoacyl-[acyl-carrier-protein] reductase (n-C14 0), EC 1.1.1.100
   H+ + NADPH + 3-Oxotetradecanoyl-[acp] => (3R)-3-Hydroxytetradecanoyl-[acyl-carrier protein] + NADP+  (chloroplast)
   Genes: slr0886 or sll0330 or sll5079

22. 3-hydroxyacyl-[acyl-carrier-protein] dehydratase (n-C14 0), EC 4.2.1.61
   (3R)-3-Hydroxytetradecanoyl-[acyl-carrier protein] => H2O + trans-Tetradec-2-enoyl-[acp]  (chloroplast)
   Genes: sll1605

23. enoyl-[acyl-carrier-protein] reductase (NADPH) (n-C14 0), EC 1.3.1.10
   H+ + trans-Tetradec-2-enoyl-[acp] + NADPH <=> NADP+ + Tetradecanoyl-[acp]  (chloroplast)
   Genes: slr1051

24. 3-oxoacyl-[acyl-carrier-protein] synthase (n-C16 0), EC 2.3.1.41
   H+ + Malonyl-acyl-carrier-protein + Tetradecanoyl-[acp] => CO2 + Acyl-carrier protein + 3-Oxohexadecanoyl-[acp]  (chloroplast)
   Genes: sll1069 or slr1332

25. 3-oxoacyl-[acyl-carrier-protein] reductase (n-C16 0), EC 1.1.1.100
   H+ + NADPH + 3-Oxohexadecanoyl-[acp] <=> (3R)-3-Hydroxypalmitoyl-[acyl-carrier protein] + NADP+  (chloroplast)
   Genes: slr0886 or sll0330 or sll5079

26. 3-hydroxyacyl-[acyl-carrier-protein] dehydratase (n-C16 0), EC 4.2.1.61
   (3R)-3-Hydroxypalmitoyl-[acyl-carrier protein] => H2O + trans-Hexadec-2-enoyl-[acp]  (chloroplast)
   Genes: sll1605

27. enoyl-[acyl-carrier-protein] reductase (NADPH) (n-C16 0), EC 1.3.1.10
   H+ + trans-Hexadec-2-enoyl-[acp] + NADPH <=> NADP+ + Hexadecanoyl-[acp]  (chloroplast)
   Genes: slr1051

28. 3-oxoacyl-[acyl-carrier-protein] synthase (n-C18:0), EC 2.3.1.41
   H+ + Malonyl-acyl-carrier-protein + Hexadecanoyl-[acp] => CO2 + Acyl-carrier protein + 3-Oxostearoyl-[acp]  (chloroplast)
   Genes: sll1069 or slr1332

29. 3-oxoacyl-[acyl-carrier-protein] reductase (n-C18:0), EC 1.1.1.100
   H+ + NADPH + 3-Oxostearoyl-[acp] => (R)-3-Hydroxyoctadecanoyl-[acp] + NADP+  (chloroplast)
   Genes: slr0886 or sll0330 or sll5079

30. 3-hydroxyacyl-[acyl-carrier-protein] dehydratase (n-C18:0), EC 4.2.1.61
   (R)-3-Hydroxyoctadecanoyl-[acp] => H2O + (2E)-Octadecenoyl-[acp]  (chloroplast)
   Genes: sll1605

31. enoyl-[acyl-carrier-protein] reductase (NADPH) (n-C18 0), EC 1.3.1.10
   H+ + (2E)-Octadecenoyl-[acp] + NADPH <=> NADP+ + Octadecanoyl-[acyl-carrier protein]  (chloroplast)
   Genes: slr1051

32. trans-2-decenoyl-ACP isomerase
   trans-Dec-2-enoyl-[acp] <=> cis-dec-3-enoyl-[acyl-carrier protein] (n-C10_1)  (chloroplast)

33. 3-oxoacyl-[acyl-carrier-protein] synthase (n-C12 1), EC 2.3.1.41
   H+ + Malonyl-acyl-carrier-protein + cis-dec-3-enoyl-[acyl-carrier protein] (n-C10_1) => CO2 + Acyl-carrier protein + 3-oxo-cis-dodec-5-enoyl-[acyl-carrier protein]  (chloroplast)
   Genes: sll1069 or slr1332

34. 3-oxoacyl-[acyl-carrier-protein] reductase (n-C12 1), EC 1.1.1.100
   H+ + NADPH + 3-oxo-cis-dodec-5-enoyl-[acyl-carrier protein] => (R)-3-hydroxy-cis-dodec-5-enoyl-[acyl-carrier protein] + NADP+  (chloroplast)
   Genes: slr0886

35. 3-hydroxyacyl-[acyl-carrier-protein] dehydratase (n-C12 1), EC 4.2.1.61
   (R)-3-hydroxy-cis-dodec-5-enoyl-[acyl-carrier protein] => H2O + trans-3-cis-5-dodecenoyl-[acyl-carrier protein]  (chloroplast)
   Genes: sll1605

36. enoyl-[acyl-carrier-protein] reductase (NADPH) (n-C12 1), EC 1.3.1.10
   H+ + trans-3-cis-5-dodecenoyl-[acyl-carrier protein] + NADPH => NADP+ + cis-dodec-5-enoyl-[acyl-carrier protein] (n-C12_1)  (chloroplast)
   Genes: slr1051

37. 3-oxoacyl-[acyl-carrier-protein] synthase (n-C14 1), EC 2.3.1.41
   H+ + Malonyl-acyl-carrier-protein + cis-dodec-5-enoyl-[acyl-carrier protein] (n-C12_1) => CO2 + Acyl-carrier protein + 3-oxo-cis-myristol-7-eoyl-[acyl-carrier protein]  (chloroplast)
   Genes: sll1069 or slr1332

38. 3-oxoacyl-[acyl-carrier-protein] reductase (n-C14 1), EC 1.1.1.100
   H+ + NADPH + 3-oxo-cis-myristol-7-eoyl-[acyl-carrier protein] => (R)-3-hydroxy-cis-myristol-7-eoyl-[acyl-carrier protein] + NADP+  (chloroplast)
   Genes: slr0886

39. 3-hydroxyacyl-[acyl-carrier-protein] dehydratase (n-C14 1), EC 4.2.1.61
   (R)-3-hydroxy-cis-myristol-7-eoyl-[acyl-carrier protein] => H2O + trans-3-cis-7-myristoleoyl-[acyl-carrier protein]  (chloroplast)
   Genes: sll1605

40. enoyl-[acyl-carrier-protein] reductase (NADPH) (n-C14 1), EC 1.3.1.10
   H+ + trans-3-cis-7-myristoleoyl-[acyl-carrier protein] + NADPH => NADP+ + cis-tetradec-7-enoyl-[acyl-carrier protein] (n-C14_1)  (chloroplast)
   Genes: slr1051

41. 3-oxoacyl-[acyl-carrier-protein] synthase (n-C16 1), EC 2.3.1.41
   H+ + Malonyl-acyl-carrier-protein + cis-tetradec-7-enoyl-[acyl-carrier protein] (n-C14_1) => CO2 + Acyl-carrier protein + 3-oxo-cis-palm-9-eoyl-[acyl-carrier protein]  (chloroplast)
   Genes: sll1069 or slr1332

42. 3-oxoacyl-[acyl-carrier-protein] reductase (n-C16 1), EC 1.1.1.100
   H+ + NADPH + 3-oxo-cis-palm-9-eoyl-[acyl-carrier protein] => (R)-3-hydroxy-cis-palm-9-eoyl-[acyl-carrier protein] + NADP+  (chloroplast)
   Genes: slr0886

43. 3-hydroxyacyl-[acyl-carrier-protein] dehydratase (n-C16 1), EC 4.2.1.61
   (R)-3-hydroxy-cis-palm-9-eoyl-[acyl-carrier protein] => H2O + trans-3-cis-9-palmitoleoyl-[acyl-carrier protein]  (chloroplast)
   Genes: sll1605

44. enoyl-[acyl-carrier-protein] reductase (NADPH) (n-C16 1), EC 1.3.1.10
   H+ + trans-3-cis-9-palmitoleoyl-[acyl-carrier protein] + NADPH => NADP+ + cis-hexadec-9-enoyl-[acyl-carrier protein] (n-C16_1)  (chloroplast)
   Genes: slr1051

45. 3-oxoacyl-[acyl-carrier-protein] synthase (n-C18 1), EC 2.3.1.41
   H+ + Malonyl-acyl-carrier-protein + cis-hexadec-9-enoyl-[acyl-carrier protein] (n-C16_1) => CO2 + Acyl-carrier protein + 3-oxo-cis-vacc-11-enoyl-[acyl-carrier protein]  (chloroplast)
   Genes: sll1069 or slr1332

46. 3-oxoacyl-[acyl-carrier-protein] reductase (n-C18 1), EC 1.1.1.100
   H+ + NADPH + 3-oxo-cis-vacc-11-enoyl-[acyl-carrier protein] => (R)-3-hydroxy-cis-vacc-11-enoyl-[acyl-carrier protein] + NADP+  (chloroplast)
   Genes: slr0886

47. 3-hydroxyacyl-[acyl-carrier-protein] dehydratase (n-C18 1), EC 4.2.1.61
   (R)-3-hydroxy-cis-vacc-11-enoyl-[acyl-carrier protein] => H2O + trans-3-cis-11-vacceoyl-[acyl-carrier protein]  (chloroplast)
   Genes: sll1605

48. enoyl-[acyl-carrier-protein] reductase (NADPH) (n-C18 1), EC 1.3.1.10
   H+ + trans-3-cis-11-vacceoyl-[acyl-carrier protein] + NADPH => NADP+ + cis-octadec-11-enoyl-[acyl-carrier protein] (n-C18_1)  (chloroplast)
   Genes: slr1051

49. D-alanine-D-alanine ligase (reversible), EC 6.3.2.4
   ATP + 2 D-Alanine <=> H+ + ADP + Orthophosphate + D-Alanyl-D-alanine  (chloroplast)
   Genes: slr1874

50. UDP-N-acetylmuramoyl-L-alanyl-D-glutamyl-meso-2,6-diaminopimeloyl-D-alanyl-D-alanine synthetase, EC 6.3.2.15
   ATP + D-Alanyl-D-alanine + UDP-N-acetylmuramoyl-L-alanyl-D-gamma-glutamyl-meso-2,6-diaminopimelate => H+ + ADP + Orthophosphate + UDP-N-acetylmuramoyl-L-alanyl-D-glutamyl-6-carboxy-L-lysyl-D-alanyl-D-alanine  (chloroplast)
   Genes: slr1351

51. phospho-N-acetylmuramoyl-pentapeptide-transferase (meso-2,6-diaminopimelate), EC 2.7.8.13
   di-trans,poly-cis-Undecaprenyl phosphate + UDP-N-acetylmuramoyl-L-alanyl-D-glutamyl-6-carboxy-L-lysyl-D-alanyl-D-alanine => UMP + Undecaprenyl-diphospho-N-acetylmuramoyl-L-alanyl-D-glutamyl-meso-2,6-diaminopimeloyl-D-alanyl-D-alanine  (chloroplast)
   Genes: sll0657

52. UDP-N-acetylglucosamine-N-acetylmuramyl-(pentapeptide)pyrophosphoryl-undecaprenol N-acetylglucosamine transferase, EC 2.4.1.227
   Undecaprenyl-diphospho-N-acetylmuramoyl-L-alanyl-D-glutamyl-meso-2,6-diaminopimeloyl-D-alanyl-D-alanine + UDP-N-acetyl-alpha-D-glucosamine => H+ + UDP + Undecaprenyl-diphospho-N-acetylmuramoyl-(N-acetylglucosamine)-L-alanyl-D-glutamyl-meso-2,6-diaminopimeloyl-D-alanyl-D-alanine  (chloroplast)
   Genes: slr1656

53. glucosamine-1-phosphate N-acetyltransferase, EC 2.3.1.157
   Acetyl-CoA + alpha-D-Glucosamine 1-phosphate => H+ + CoA + N-Acetyl-alpha-D-glucosamine 1-phosphate  (chloroplast)
   Genes: sll0899

54. UDP-N-acetylglucosamine diphosphorylase, EC 2.7.7.23
   H+ + UTP + N-Acetyl-alpha-D-glucosamine 1-phosphate => Diphosphate + UDP-N-acetyl-alpha-D-glucosamine  (chloroplast)
   Genes: sll0899

55. UDP-N-acetylglucosamine 1-carboxyvinyltransferase, EC 2.5.1.7
   Phosphoenolpyruvate + UDP-N-acetyl-alpha-D-glucosamine => Orthophosphate + UDP-N-acetyl-3-(1-carboxyvinyl)-D-glucosamine  (chloroplast)
   Genes: slr0017

56. glucose-1-phosphate thymidylyltransferase, EC 2.7.7.24
   H+ + dTTP + D-Glucose 1-phosphate => Diphosphate + dTDP-glucose  (chloroplast)
   Genes: sll0207

57. dTDPglucose 4,6-dehydratase, EC 4.2.1.46
   dTDP-glucose => H2O + dTDP-4-oxo-6-deoxy-D-glucose  (chloroplast)
   Genes: slr0809 or slr0836

58. dTDP-4-dehydrorhamnose 3,5-epimerase, EC 5.1.3.13
   dTDP-4-oxo-6-deoxy-D-glucose => dTDP-4-dehydro-beta-L-rhamnose  (chloroplast)
   Genes: slr0985 or slr1933

59. dTDP-4-dehydrorhamnose reductase, EC 1.1.1.133
   H+ + NADPH + dTDP-4-dehydro-beta-L-rhamnose => NADP+ + dTDP-L-rhamnose  (chloroplast)
   Genes: sll1395

60. glutamine-fructose-6-phosphate transaminase, EC 2.6.1.16
   L-Glutamine + D-Fructose 6-phosphate <=> L-Glutamate + D-Glucosamine 6-phosphate  (chloroplast)
   Genes: sll0220

61. glutamate racemase, EC 5.1.1.3
   D-Glutamate <=> L-Glutamate  (chloroplast)
   Genes: slr1746

62. phosphoglucosamine mutase, EC 5.4.2.10
   alpha-D-Glucosamine 1-phosphate <=> D-Glucosamine 6-phosphate  (chloroplast)
   Genes: sll1758

63. mannose-1-phosphate guanylyltransferase(GDP), EC 2.7.7.22
   Orthophosphate + GDP-mannose => H+ + GDP + D-Mannose 1-phosphate  (chloroplast)
   Genes: sll1370 or slr2074

64. myo-inositol 1-phosphatase, EC 3.1.3.25
   H2O + 1D-myo-Inositol 3-phosphate => Orthophosphate + myo-Inositol  (chloroplast)
   Genes: sll1329 or sll1383 or sll1959

65. UDP-N-acetylmuramoyl-L-alanine synthetase, EC 6.3.2.8
   ATP + L-Alanine + UDP-N-acetylmuramate => H+ + ADP + Orthophosphate + UDP-N-acetylmuramoyl-L-alanine  (chloroplast)
   Genes: slr1423

66. UDP-N-acetylmuramoyl-L-alanyl-D-glutamate synthetase, EC 6.3.2.9
   ATP + D-Glutamate + UDP-N-acetylmuramoyl-L-alanine => H+ + ADP + Orthophosphate + UDP-N-acetylmuramoyl-L-alanyl-D-glutamate  (chloroplast)
   Genes: sll2010

67. UDP-N-acetylmuramoyl-L-alanyl-D-glutamyl-meso-2,6-diaminopimelate synthetase, EC 6.3.2.13
   ATP + meso-2,6-Diaminoheptanedioate + UDP-N-acetylmuramoyl-L-alanyl-D-glutamate => H+ + ADP + Orthophosphate + UDP-N-acetylmuramoyl-L-alanyl-D-gamma-glutamyl-meso-2,6-diaminopimelate  (chloroplast)
   Genes: slr0528

68. undecaprenyl-diphosphatase, EC 3.6.1.27
   H2O + di-trans,poly-cis-Undecaprenyl diphosphate => H+ + Orthophosphate + di-trans,poly-cis-Undecaprenyl phosphate  (chloroplast)
   Genes: sll0210